Polyprenyl Metabolism in an organism or community that the file does not name
Subsystem of SRR9206167.asm1 (Gibbons-Lab/2021_microbiome_course_data), a genome-scale metabolic model of an organism or community that the file does not name. It holds 8 reactions and 4 genes.
The model file names no subsystems; reactions are grouped by the subsystem or pathway that their identifiers have in BiGG, VMH, KEGG or MetaCyc, so a group may be only a fragment of its pathway.

1. HMEDS
   2-C-methyl-D-erythritol 2,4-cyclodiphosphate + 2 Reduced ferredoxin -> 2 Oxidized ferredoxin + H2O + Hmbpp c  (cytosol)
   Genes: k141_53_126

2. HMEDR
   2 H+ + Hmbpp c + NADH -> H2O + Isopentenyl diphosphate + NAD+  (cytosol)
   Genes: k141_53_42

3. DCPDPS
   Farnesyl diphosphate + 7 Isopentenyl diphosphate -> (E,E,E,E,E,E,E,Z,Z) Decaprenyl diphosphate + 7 Diphosphate  (cytosol)

4. UDPDPS2
   (E,E,E,E,E,E,E,Z,Z) Decaprenyl diphosphate + Isopentenyl diphosphate + H+ -> Diphosphate + Undecaprenyl diphosphate  (cytosol)
   Genes: k141_40_16

5. Decaprenyl synthase (DPPS), EC 2.5.1.91
   Farnesyl diphosphate + 7 Isopentenyl diphosphate -> All trans Decaprenyl diphosphate + 7 Diphosphate  (cytosol)
   Genes: k141_32_9 or k141_40_16

6. Undecaprenyl-diphosphate synthase (UDPDPS)
   All trans Decaprenyl diphosphate + Isopentenyl diphosphate + H+ -> Diphosphate + Undecaprenyl diphosphate  (cytosol)
   Genes: k141_40_16

7. IPDPUDCT
   Geranylgeranyl diphosphate + 7 Isopentenyl diphosphate + H+ -> 7 Diphosphate + Undecaprenyl diphosphate  (cytosol)
   Genes: k141_40_16

8. 2C-methyl-D-erythritol 2,4 cyclodiphosphate dehydratase (MECDPDH)
   2-C-methyl-D-erythritol 2,4-cyclodiphosphate + H+ -> 1-hydroxy-2-methyl-2-(E)-butenyl 4-diphosphate + H2O  (cytosol)
   Genes: k141_53_126